metacyc_16_0_correct_with_REVERSE (sthiele/pyasp): ajmaline and sarpagine biosynthesis
Organism: an organism or community that the file does not name
10 reactions.
The model file names no subsystems; reactions are grouped by the subsystem or pathway that their identifiers have in BiGG, VMH, KEGG or MetaCyc, so a group may be only a fragment of its pathway.

1. 17-O-acetylnorajmaline O-acetylhydrolase (RXN-8220)
   acetylnorajmaline: C21H26N2O3 -> norajmaline: C19H24N2O2  (CCO-CYTOSOL)

2. RXN-8221
   norajmaline: C19H24N2O2 -> ajmaline: C20H27N2O2  (CCO-CYTOSOL)

3. rxn04062 (RXN-8224)
   geissoschizine: C21H24N2O3 -> 2 H+: H + polyneuridine aldehyde: C21H22N2O3  (CCO-CYTOSOL)

4. perakine reductase (RXNMETA-12673)
   perakine: C21H22N2O3 + NADPH: C21H26N7O17P3 + H+: H -> raucaffrinoline: C21H24N2O3 + NADP+: C21H25N7O17P3  (CCO-CYTOSOL)

5. Geissoschizine:NADP+ 4,21-oxidoreductase (GEISSOSCHIZINE-DEHYDROGENASE-RXN)
   NADP+: C21H25N7O17P3 + geissoschizine: C21H24N2O3 <-> NADPH: C21H26N7O17P3 + 4,21-dehydrogeissoschizine: C21H23N2O3  (CCO-CYTOSOL)

6. Raucaffricine beta-D-glucohydrolase (RAUCAFFRICINE-BETA-GLUCOSIDASE-RXN)
   H2O: H2O + raucaffricine: C27H32N2O8 -> beta-D-glucose: C6H12O6 + vomilenine: C21H22N2O3  (CCO-CYTOSOL)

7. RXN-8219
   acetylnorajmaline: C21H26N2O3 -> acetylajmaline: C22H29N2O3  (CCO-CYTOSOL)

8. RXN-8222
   acetylajmaline: C22H29N2O3 -> ajmaline: C20H27N2O2  (CCO-CYTOSOL)

9. RXN-8223
   strictosidine-aglycone: C21H25N2O4 -> 4,21-dehydrogeissoschizine: C21H23N2O3  (CCO-CYTOSOL)

10. rxn04059 (RXN-8225)
   16-epivellosimine: C19H20N2O -> vellosimine: C19H20N2O  (CCO-CYTOSOL)